Pathway: Chloroalkane and chloroalkene degradation - Aeromonas salmonicida O23A
KEGG pathway aeo00625
Organism: Aeromonas salmonicida O23A (Prokaryotes > Bacteria > other Gammaproteobacteria > Aeromonas)
Genes are placed on KEGG's reference pathway by orthology. The organism may not use every step.
Class: Metabolism > Xenobiotics biodegradation and metabolism

Reactions:
* trans-3-Chloro-2-propene-1-ol => trans-3-Chloroallyl aldehyde. trans-3-Chloro-2-propene-1-ol + NAD+ <=> trans-3-Chloroallyl aldehyde + NADH + H+ (R05233, EC 1.1.1.1). Catalysed by S-(hydroxymethyl)glutathione dehydrogenase / alcohol dehydrogenase: O23A_p3497; acetaldehyde dehydrogenase / alcohol dehydrogenase: O23A_p0983; alcohol dehydrogenase: O23A_p2110.
* cis-3-Chloro-2-propene-1-ol => cis-3-Chloroallyl aldehyde. cis-3-Chloro-2-propene-1-ol + NAD+ <=> cis-3-Chloroallyl aldehyde + NADH + H+ (R05234, EC 1.1.1.1). Catalysed by S-(hydroxymethyl)glutathione dehydrogenase / alcohol dehydrogenase: O23A_p3497; acetaldehyde dehydrogenase / alcohol dehydrogenase: O23A_p0983; alcohol dehydrogenase: O23A_p2110.
